Cardiolipin Biosynthesis CL(i-13:0/14:0/14:0/i-24:0) (PW316087)

Organism: Mus musculus
Category: Metabolic
Propagated by homology from PW233033

Summary:
Cardiolipin (CL) is an important component of the inner mitochondrial membrane where it constitutes about 20% of the total lipid composition. It is essential for the optimal function of numerous enzymes that are involved in mitochondrial energy metabolism (Wikipedia). Cardiolipin biosynthesis occurs mainly in the mitochondria, but there also exists an alternative synthesis route for CDP-diacylglycerol that takes place in the endoplasmic reticulum. This second route may supplement this pathway. All membrane-localized enzymes are coloured dark green in the image. First, dihydroxyacetone phosphate (or glycerone phosphate) from glycolysis is used by the cytosolic enzyme glycerol-3-phosphate dehydrogenase [NAD(+)] to synthesize sn-glycerol 3-phosphate. Second, the mitochondrial outer membrane enzyme glycerol-3-phosphate acyltransferase esterifies an acyl-group to the sn-1 position of sn-glycerol 3-phosphate to form 1-acyl-sn-glycerol 3-phosphate (lysophosphatidic acid or LPA). Third, the enzyme 1-acyl-sn-glycerol-3-phosphate acyltransferase converts LPA into phosphatidic acid (PA or 1,2-diacyl-sn-glycerol 3-phosphate) by esterifying an acyl-group to the sn-2 position of the glycerol backbone. PA is then transferred to the inner mitochondrial membrane to continue cardiolipin synthesis. Fourth, magnesium-dependent phosphatidate cytidylyltransferase catalyzes the conversion of PA into CDP-diacylglycerol. Fifth, CDP-diacylglycerol--glycerol-3-phosphate 3-phosphatidyltransferase synthesizes phosphatidylglycerophosphate (PGP). Sixth, phosphatidylglycerophosphatase and protein-tyrosine phosphatase dephosphorylates PGP to form phosphatidylglycerol (PG). Last, cardiolipin synthase catalyzes the synthesis of cardiolipin by transferring a phosphatidyl group from a second CDP-diacylglycerol to PG. It requires a divalent metal cation cofactor.

Reactions among these elements:
1. Dihydroxyacetone phosphate + NADH => Glycerol 3-phosphate + NAD; catalysed by Glycerol-3-phosphate dehydrogenase [NAD(+)], cytoplasmic (Gpd1)
2. Isotridecanoyl-CoA + Glycerol 3-phosphate => Coenzyme A + LysoPA(i-13:0/0:0); catalysed by Glycerol-3-phosphate acyltransferase

Proteins:
Glycerol-3-phosphate dehydrogenase [NAD(+)], cytoplasmic (Gpd1, P13707); Glycerol-3-phosphate dehydrogenase [NAD(+)], cytoplasmic (Gpd1, Q5DTS5); 1-Acyl-sn-glycerol-3-phosphate acyltransferase epsilon (Agpat5, Q9D1E8); 1-acyl-sn-glycerol-3-phosphate acyltransferase epsilon (Agpat5, Q8CGN6); Phosphatidate cytidylyltransferase 2 (Cds2, Q99L43); Phosphatidate cytidylyltransferase 2 (Cds2, Q6NSU1); CDP-diacylglycerol--glycerol-3-phosphate 3-phosphatidyltransferase, mitochondrial (Pgs1, Q8BHF7); CDP-diacylglycerol--glycerol-3-phosphate 3-phosphatidyltransferase, mitochondrial (Pgs1, Q8R4R7); Phosphatidylglycerophosphatase and protein-tyrosine phosphatase 1 (Ptpmt1, Q66GT5); Phosphatidylglycerophosphatase and protein-tyrosine phosphatase 1 (Ptpmt1, Q9D622); Glycerol-3-phosphate acyltransferase; Cardiolipin synthase

Genes in the diagram:
Gpam, Crls1

Metabolites:
Coenzyme A; Cytidine monophosphate; Cytidine triphosphate; Dihydroxyacetone phosphate; Glycerol 3-phosphate; Hydrogen Ion; Isotridecanoyl-CoA; LysoPA(i-13:0/0:0); NAD; NADH; PG(16:0/16:0); Phosphate; Pyrophosphate; Tetradecanoyl-CoA ; Water